Riboflavin metabolism in Desulfosudis oleivorans Hxd3
Subsystem of KBase model GCF_000018405.1, a genome-scale metabolic model of Desulfosudis oleivorans Hxd3. It holds 9 reactions and 5 genes.
The model file names no subsystems; reactions are grouped by the subsystem or pathway that their identifiers have in BiGG, VMH, KEGG or MetaCyc, so a group may be only a fragment of its pathway.

1. D-ribulose 5-phosphate formate-lyase (L-3,4-dihydroxybutan-2-one 4-phosphate-forming), EC 4.1.99.12
   D-Ribulose5-phosphate -> Formate + H+ + 3-4-dihydroxy-2-butanone4-phosphate  (cytosol)
   Genes: DOLE_RS10680
   KEGG R07281

2. 5-amino-6-(D-ribitylamino)uracil butanedionetransferase, EC 2.5.1.78
   4--1-D-Ribitylamino-5-aminouracil + 3-4-dihydroxy-2-butanone4-phosphate <-> 2 H2O + Phosphate + H+ + 6-7-Dimethyl-8--1-D-ribityllumazine  (cytosol)
   Genes: DOLE_RS10675
   KEGG R04457

3. 6,7-Dimethyl-8-(1-D-ribityl)lumazine:6,7-dimethyl-8-(1-D-ribityl)lumazine 2,3-butanediyltransferase, EC 2.5.1.9
   H+ + 2 6-7-Dimethyl-8--1-D-ribityllumazine -> Riboflavin + 4--1-D-Ribitylamino-5-aminouracil  (cytosol)
   Genes: DOLE_RS10685
   KEGG R00066

4. ATP:riboflavin 5'-phosphotransferase, EC 2.7.1.26
   ATP + Riboflavin <-> ADP + FMN + H+  (cytosol)
   Genes: DOLE_RS11485
   KEGG R00549

5. ATP:FMN adenylyltransferase, EC 2.7.7.2
   ATP + FMN -> PPi + FAD  (cytosol)
   Genes: DOLE_RS11485
   KEGG R00161

6. GTP 7,8-8,9-dihydrolase (diphosphate-forming), EC 3.5.4.25
   3 H2O + GTP -> PPi + Formate + 3 H+ + 2,5-Diamino-6-(5'-phosphoribosylamino)-4-pyrimidineone  (cytosol)
   Genes: DOLE_RS10680
   KEGG R00425

7. 2,5-Diamino-6-hydroxy-4-(5-phosphoribosylamino)-pyrimidine 2-aminohydrolase, EC 3.5.4.26
   H2O + H+ + 2,5-Diamino-6-(5'-phosphoribosylamino)-4-pyrimidineone -> NH3 + 5-Amino-6--5-phosphoribosylaminouracil  (cytosol)
   Genes: DOLE_RS10690
   KEGG R03459

8. 5-amino-6-(5-phosphoribitylamino)uracil:NADP+ 1'-oxidoreductase, EC 1.1.1.193
   NADP + 5-Amino-6--5-phosphoribitylaminouracil <-> NADPH + H+ + 5-Amino-6--5-phosphoribosylaminouracil  (cytosol)
   Genes: DOLE_RS10690
   KEGG R03458

9. pyrimidine phosphatase, EC 3.1.3.-, 3.1.3.104
   H2O + 5-Amino-6--5-phosphoribitylaminouracil -> Phosphate + 4--1-D-Ribitylamino-5-aminouracil  (cytosol)
   KEGG R07280